A KEGG organism pathway
Organism: Lacticaseibacillus rhamnosus Lc 705 (Prokaryotes > Bacteria > Bacilli > Lacticaseibacillus)
Derived from the reference map by orthology, which does not show that the pathway is active here.

Reactions:
  Chloroacetic acid => Glycolate. Chloroacetic acid + H2O <=> Glycolate + Hydrochloric acid (R05287, EC 3.8.1.2). Catalysed by 2-haloacid dehalogenase: LC705_00225, yfnB (LC705_00789).
  trans-3-Chloro-2-propene-1-ol => trans-3-Chloroallyl aldehyde. trans-3-Chloro-2-propene-1-ol + NAD+ <=> trans-3-Chloroallyl aldehyde + NADH + H+ (R05233, EC 1.1.1.1). Catalysed by acetaldehyde dehydrogenase / alcohol dehydrogenase: adhE (LC705_00751).
  cis-3-Chloro-2-propene-1-ol => cis-3-Chloroallyl aldehyde. cis-3-Chloro-2-propene-1-ol + NAD+ <=> cis-3-Chloroallyl aldehyde + NADH + H+ (R05234, EC 1.1.1.1). Catalysed by acetaldehyde dehydrogenase / alcohol dehydrogenase: adhE.

Name of this pathway: Chloroalkane and chloroalkene degradation - Lacticaseibacillus rhamnosus Lc 705
KEGG pathway lrl00625
Class: Metabolism > Xenobiotics biodegradation and metabolism
